One subsystem of AGORA2 Staphylococcus capitis QN1, a genome-scale metabolic model of Staphylococcus capitis QN1, version 2.01: 7 reactions and 8 genes.

1. 4-Hydroxy-L-threonine synthase, EC 4.2.3.1
   Water + O-Phospho-4-hydroxy-L-threonine -> 4-Hydroxy-L-threonine + hydrogenphosphate  (cytosol)
   Genes: g.25284.CDS.908
   MetaNetX MNXR239

2. Erythrose 4-phosphate dehydrogenase, EC 1.2.1.72
   D-Erythrose 4-phosphate + Water + Nicotinamide adenine dinucleotide <-> 4-Phospho-D-erythronate + 2 proton + Nicotinamide adenine dinucleotide - reduced  (cytosol)
   Genes: 1189311.3.635.peg
   MetaNetX MNXR1822

3. Erythronate 4-phosphate (4per) dehydrogenase, EC 1.1.1.290
   4-Phospho-D-erythronate + Nicotinamide adenine dinucleotide <-> proton + Nicotinamide adenine dinucleotide - reduced + 2-Oxo-3-hydroxy-4-phosphobutanoate  (cytosol)
   Genes: 1189311.3.1506_4.peg or 1189311.3.1835_4.peg or 1189311.3.467_4.peg
   MetaNetX MNXR4160

4. Pyridoxine biosynthesis glutamine amidotransferase, EC 2.4.2.-
   Glyceraldehyde 3-phosphate + L-glutamine + D-ribulose 5-phosphate(2-) -> L-glutamate + 3 Water + proton + hydrogenphosphate + Pyridoxal 5-phosphate  (cytosol)
   Genes: 1189311.3.peg.1941
   MetaNetX MNXR79873

5. Pyridoxamine Kinase, EC 2.7.1.35
   ATP + Pyridoxamine -> ADP + proton + Pyridoxamine 5-phosphate  (cytosol)
   Genes: g.25284.CDS.822
   Rhea 25107; KEGG R02493; MetaNetX MNXR103357

6. Pyridoxal Kinase, EC 2.7.1.35
   ATP + Pyridoxal -> ADP + proton + Pyridoxal 5-phosphate  (cytosol)
   Genes: 1189311.3.1880_12.peg
   Rhea 10227; KEGG R00174; MetaNetX MNXR103361

7. Pyridoxine Kinase, EC 2.7.1.35
   ATP + Pyridoxine -> ADP + proton + Pyridoxine 5-phosphate  (cytosol)
   Genes: g.25284.CDS.822
   Rhea 25111; KEGG R01909; MetaNetX MNXR103362

Subsystem: Vitamin B6 metabolism